Gut microbiome atlas model msp_1012: Chloroalkane and chloroalkene degradation
Organism: Intestinimonas massiliensis (metagenomic species pangenome msp_1012)
8 reactions.
The model file names no subsystems; reactions are grouped by the subsystem or pathway that their identifiers have in BiGG, VMH, KEGG or MetaCyc, so a group may be only a fragment of its pathway.

- H2O + Dutch liquid <=> H+ + Cl- + 2-Chloroethanol in the cytosol. 1,2-Dichloroethane halidohydrolase (EC 3.8.1.5), no gene assigned.
- H2O + trans-1,3-Dichloropropene <=> H+ + Cl- + trans-3-Chloro-2-propene-1-ol in the cytosol. trans-1,3-Dichloropropene chlorohydrolase (EC 3.8.1.5), no gene assigned.
- H2O + cis-1,3-Dichloropropene <=> H+ + Cl- + cis-3-Chloro-2-propene-1-ol in the cytosol. cis-1,3-Dichloropropene chlorohydrolase (EC 3.8.1.5), no gene assigned.
- NAD + cis-3-Chloro-2-propene-1-ol <=> NADH + H+ + cis-3-Chloroallyl aldehyde in the cytosol. cis-3-Chloro-2-propene-1-ol:NAD+ oxidoreductase (EC 1.1.1.1), no gene assigned.
- H2O + cis-3-Chloroallyl aldehyde => 3 H+ + cis-3-Chloroacrylic acid in the cytosol. rxn06890 (EC 1.2.1.3), no gene assigned.
- NAD + trans-3-Chloro-2-propene-1-ol <=> NADH + H+ + 3-Chloroallyl aldehyde in the cytosol. trans-3-Chloro-2-propene-1-ol:NAD+ oxidoreductase (EC 1.1.1.1), no gene assigned.
- H2O + 3-Chloroallyl aldehyde => 3 H+ + trans-3-Chloroacrylic acid in the cytosol. rxn03552 (EC 1.2.1.3), no gene assigned.
- H2O + NAD + 2-Chloroethanal => NADH + 2 H+ + Chloroacetic acid in the cytosol. Chloroacetaldehyde:NAD+ oxidoreductase (EC 1.2.1.3), no gene assigned.